# Degradation of aromatic compounds - Micromonospora maris
KEGG pathway vma01220
Organism: Micromonospora maris (Prokaryotes > Bacteria > Actinomycetota > Micromonospora)
Derived from the reference map by orthology, which does not show that the pathway is active here.
Class: Pathway map

[Catechol meta-cleavage, catechol => acetyl-CoA / 4-methylcatechol => propanoyl-CoA (module M00569, partly present)]
1) Catechol => 2-Hydroxymuconate semialdehyde. Reaction R00816. No gene is listed for this step.
2) 2-Hydroxymuconate semialdehyde => 2-Hydroxymuconate. 2-Hydroxymuconate semialdehyde + NAD+ + H2O <=> 2-Hydroxymuconate + NADH + H+ (R02762, EC 1.2.1.85). Catalysed by aminomuconate-semialdehyde/2-hydroxymuconate-6-semialdehyde dehydrogenase: VAB18032_17800, VAB18032_28761.
3) 2-Hydroxymuconate => gamma-Oxalocrotonate. Reaction R03966. No gene is listed for this step.
4) gamma-Oxalocrotonate => 2-Hydroxy-2,4-pentadienoate. gamma-Oxalocrotonate <=> 2-Hydroxy-2,4-pentadienoate + CO2 (R02602, EC 4.1.1.77). Catalysed by 2-oxo-3-hexenedioate decarboxylase: VAB18032_17780, VAB18032_28741.
Alternative to steps 2-4: 2-Hydroxymuconate semialdehyde => 2-Hydroxy-2,4-pentadienoate. 2-Hydroxy-2,4-pentadienoate + Formate <=> 2-Hydroxymuconate semialdehyde + H2O (R02604, EC 3.7.1.9). Catalysed by 2-hydroxymuconate-semialdehyde hydrolase: VAB18032_17465.
5) 2-Hydroxy-2,4-pentadienoate => 4-Hydroxy-2-oxopentanoate. 2-Hydroxy-2,4-pentadienoate + H2O <=> 4-Hydroxy-2-oxopentanoate (R02601, EC 4.2.1.80). Catalysed by 2-keto-4-pentenoate hydratase: VAB18032_17795, VAB18032_28756.
6) 4-Hydroxy-2-oxopentanoate => Pyruvate + Acetaldehyde. Acetaldehyde + Pyruvate <=> 4-Hydroxy-2-oxopentanoate (R00750, EC 4.1.3.39). Catalysed by 4-hydroxy 2-oxovalerate aldolase: VAB18032_17785, VAB18032_28746.
7) Acetaldehyde => Acetyl-CoA. Acetaldehyde + CoA + NAD+ <=> Acetyl-CoA + NADH + H+ (R00228, EC 1.2.1.10). Catalysed by acetaldehyde dehydrogenase: VAB18032_17790, VAB18032_28751.
8) New starting compound: 4-Methylcatechol => 2-Hydroxy-5-methyl-cis,cis-muconic semialdehyde. Reaction R05295. No gene is listed for this step.
9) 2-Hydroxy-5-methyl-cis,cis-muconic semialdehyde => 2-Hydroxy-5-methyl-cis,cis-muconate. 2-Hydroxy-5-methyl-cis,cis-muconic semialdehyde + NAD+ + H2O <=> 2-Hydroxy-5-methyl-cis,cis-muconate + NADH + H+ (R05353, EC 1.2.1.85). Catalysed by aminomuconate-semialdehyde/2-hydroxymuconate-6-semialdehyde dehydrogenase: VAB18032_17800, VAB18032_28761.
10) 2-Hydroxy-5-methyl-cis,cis-muconate => 2-Oxo-5-methyl-cis-muconate. Reaction R05389. No gene is listed for this step.
11) 2-Oxo-5-methyl-cis-muconate => 2-Hydroxy-cis-hex-2,4-dienoate. 2-Oxo-5-methyl-cis-muconate <=> 2-Hydroxy-cis-hex-2,4-dienoate + CO2 (R05374, EC 4.1.1.77). Catalysed by 2-oxo-3-hexenedioate decarboxylase: VAB18032_17780, VAB18032_28741.
Alternative to steps 9-11: 2-Hydroxy-5-methyl-cis,cis-muconic semialdehyde => 2-Hydroxy-cis-hex-2,4-dienoate. 2-Hydroxy-5-methyl-cis,cis-muconic semialdehyde + H2O <=> Formate + 2-Hydroxy-cis-hex-2,4-dienoate (R05865, EC 3.7.1.9). Catalysed by 2-hydroxymuconate-semialdehyde hydrolase: VAB18032_17465.
12) 2-Hydroxy-cis-hex-2,4-dienoate => 4-Hydroxy-2-oxohexanoic acid. Reaction R05864. No gene is listed for this step.
13) 4-Hydroxy-2-oxohexanoic acid => Pyruvate + Propanal. Reaction R05298. No gene is listed for this step.
14) Propanal => Propanoyl-CoA. Reaction R09097. No gene is listed for this step.

[Trans-cinnamate degradation, trans-cinnamate => acetyl-CoA (module M00545, partly present)]
1) trans-Cinnamate => cis-3-(3-Carboxyethenyl)-3,5-cyclohexadiene-1,2-diol. trans-Cinnamate + Oxygen + NADH + H+ <=> cis-3-(3-Carboxyethenyl)-3,5-cyclohexadiene-1,2-diol + NAD+ (R06783, EC 1.14.12.19). Catalysed by 3-phenylpropionate/trans-cinnamate dioxygenase ferredoxin component: VAB18032_25930.
2) cis-3-(3-Carboxyethenyl)-3,5-cyclohexadiene-1,2-diol => trans-2,3-Dihydroxycinnamate. Reaction R06785. No gene is listed for this step.
3) From the substrate of step 1: trans-Cinnamate => trans-3-Hydroxycinnamate. Reaction R06781. No gene is listed for this step.
4) trans-3-Hydroxycinnamate => trans-2,3-Dihydroxycinnamate. trans-3-Hydroxycinnamate + Oxygen + NADH + H+ <=> trans-2,3-Dihydroxycinnamate + H2O + NAD+ (R06787, EC 1.14.13.127). Catalysed by 3-(3-hydroxy-phenyl)propionate hydroxylase: VAB18032_18855.
5) trans-2,3-Dihydroxycinnamate => 2-Hydroxy-6-ketononatrienedioate. Reaction R06788. No gene is listed for this step.
6) 2-Hydroxy-6-ketononatrienedioate => 2-Hydroxy-2,4-pentadienoate. Reaction R06789. No gene is listed for this step.
7) 2-Hydroxy-2,4-pentadienoate => 4-Hydroxy-2-oxopentanoate. Reaction R02601 (VAB18032_17795, VAB18032_28756), as in step 5 of module M00569.
8) 4-Hydroxy-2-oxopentanoate => Acetaldehyde. Reaction R00750 (VAB18032_17785, VAB18032_28746), as in step 6 of module M00569.
9) Acetaldehyde => Acetyl-CoA. Reaction R00228 (VAB18032_17790, VAB18032_28751), as in step 7 of module M00569.

[Further reactions]
p-Tolualdehyde => Toluate. p-Tolualdehyde + NADP+ + H2O <=> Toluate + NADPH + H+ (R05289, EC 1.2.1.28). Catalysed by benzaldehyde dehydrogenase (NAD): VAB18032_19710.
2-Methylbenzaldehyde => o-Toluate. 2-Methylbenzaldehyde + NADP+ + H2O <=> o-Toluate + NADPH + H+ (R05663, EC 1.2.1.28). Catalysed by benzaldehyde dehydrogenase (NAD): VAB18032_19710.
3-Methylbenzaldehyde => m-Methylbenzoate. 3-Methylbenzaldehyde + NADP+ + H2O <=> m-Methylbenzoate + NADPH + H+ (R05664, EC 1.2.1.28). Catalysed by benzaldehyde dehydrogenase (NAD): VAB18032_19710.
p-Cumate => cis-2,3-Dihydroxy-2,3-dihydro-p-cumate. p-Cumate + Oxygen + NADH + H+ <=> cis-2,3-Dihydroxy-2,3-dihydro-p-cumate + NAD+ (R05247, EC 1.14.12.25). Catalysed by p-cumate 2,3-dioxygenase subunit alpha: VAB18032_10630; p-cumate 2,3-dioxygenase subunit beta: VAB18032_10635.
2-Oxo-2,3-dihydrofuran-5-acetate => 3-Oxoadipate. 2-Oxo-2,3-dihydrofuran-5-acetate + H2O <=> 3-Oxoadipate (R02991, EC 3.1.1.24). Catalysed by 3-oxoadipate enol-lactonase: VAB18032_02035, VAB18032_19740.
Benzaldehyde => Benzoate. Benzaldehyde + NAD+ + H2O <=> Benzoate + NADH + H+ (R01419, EC 1.2.1.28). Catalysed by benzaldehyde dehydrogenase (NAD): VAB18032_19710.
3,4-Dihydroxybenzoate => 3-Carboxy-cis,cis-muconate. 3,4-Dihydroxybenzoate + Oxygen <=> 3-Carboxy-cis,cis-muconate (R01631, EC 1.13.11.3). Catalysed by protocatechuate 3,4-dioxygenase, alpha subunit: VAB18032_19730; protocatechuate 3,4-dioxygenase, beta subunit: VAB18032_19725.
3-Carboxy-cis,cis-muconate => 2-Carboxy-2,5-dihydro-5-oxofuran-2-acetate. 2-Carboxy-2,5-dihydro-5-oxofuran-2-acetate <=> 3-Carboxy-cis,cis-muconate (R03307, EC 5.5.1.2). Catalysed by 3-carboxy-cis,cis-muconate cycloisomerase: VAB18032_17850, VAB18032_19735.
2-Carboxy-2,5-dihydro-5-oxofuran-2-acetate => 2-Oxo-2,3-dihydrofuran-5-acetate. 2-Carboxy-2,5-dihydro-5-oxofuran-2-acetate <=> 2-Oxo-2,3-dihydrofuran-5-acetate + CO2 (R03470, EC 4.1.1.44). Catalysed by 4-carboxymuconolactone decarboxylase: VAB18032_10640, VAB18032_19745.
4-Hydroxybenzoate => 3,4-Dihydroxybenzoate. 4-Hydroxybenzoate + Oxygen + NADPH + H+ <=> 3,4-Dihydroxybenzoate + NADP+ + H2O (R01298, EC 1.14.13.2). Catalysed by p-hydroxybenzoate 3-monooxygenase: VAB18032_19700.
3-Hydroxybenzaldehyde => 3-Hydroxybenzoate. 3-Hydroxybenzaldehyde + NAD+ + H2O <=> 3-Hydroxybenzoate + NADH + H+ (R07667, EC 1.2.1.28). Catalysed by benzaldehyde dehydrogenase (NAD): VAB18032_19710.
Phenol => 4-Hydroxybenzoate. 4-Hydroxybenzoate <=> Phenol + CO2 (R01238, EC 4.1.1.61). Catalysed by flavin prenyltransferase: VAB18032_05925.
2-Hydroxy-6-oxoocta-2,4,7-trienoate => Acrylic acid + 2-Hydroxy-2,4-pentadienoate. 2-Hydroxy-6-oxoocta-2,4,7-trienoate + H2O <=> 2-Hydroxy-2,4-pentadienoate + Acrylic acid (R05362, EC 3.7.1.9). Catalysed by 2-hydroxymuconate-semialdehyde hydrolase: VAB18032_17465.
3-(3-Hydroxyphenyl)propanoic acid => 3-(2,3-Dihydroxyphenyl)propanoate. 3-(3-Hydroxyphenyl)propanoic acid + Oxygen + NADH + H+ <=> 3-(2,3-Dihydroxyphenyl)propanoate + H2O + NAD+ (R06786, EC 1.14.13.127). Catalysed by 3-(3-hydroxy-phenyl)propionate hydroxylase: VAB18032_18855.
Phenylpropanoate => cis-3-(Carboxy-ethyl)-3,5-cyclo-hexadiene-1,2-diol. Phenylpropanoate + Oxygen + NADH + H+ <=> cis-3-(Carboxy-ethyl)-3,5-cyclo-hexadiene-1,2-diol + NAD+ (R06782, EC 1.14.12.19). Catalysed by 3-phenylpropionate/trans-cinnamate dioxygenase ferredoxin component: VAB18032_25930.
1-Hydroxymethylnaphthalene => 1-Naphthaldehyde. 1-Hydroxymethylnaphthalene + NAD+ <=> 1-Naphthaldehyde + NADH + H+ (R06917, EC 1.1.1.1). Catalysed by S-(hydroxymethyl)glutathione dehydrogenase / alcohol dehydrogenase: VAB18032_17730; alcohol dehydrogenase, propanol-preferring: VAB18032_13675.
(2-Naphthyl)methanol => 2-Naphthaldehyde. (2-Naphthyl)methanol + NAD+ <=> 2-Naphthaldehyde + NADH + H+ (R06927, EC 1.1.1.1). Catalysed by S-(hydroxymethyl)glutathione dehydrogenase / alcohol dehydrogenase: VAB18032_17730; alcohol dehydrogenase, propanol-preferring: VAB18032_13675.
